Alanine and aspartate metabolism in Carnobacterium maltaromaticum
Subsystem of Carnobacterium_maltaromaticum_A40_bc84_testmultiplegenomes (TheMEMOLab/SalmonMicrobialGenomeAtlas_SMGA), a genome-scale metabolic model of Carnobacterium maltaromaticum. It holds 10 reactions and 16 genes.

- L-alanine + glyoxylate → Glycine + Pyruvate in the cytosol. Alanine glyoxylate aminotransferase (irreversible) (EC 2.6.1.44), encoded by Carnobacterium_maltaromaticum_A40_bc84__testmultiplegenomes.RAST.CDS.1968.
- L-alanine + H2O + NAD+ ⇌ H+ + NADH + Ammonium + Pyruvate in the cytosol. Alanine dehydrogenase (EC 1.4.1.1), encoded by Carnobacterium_maltaromaticum_A40_bc84__testmultiplegenomes.RAST.CDS.659 or Carnobacterium_maltaromaticum_A40_bc84__testmultiplegenomes.RAST.CDS.1109.
- L-alanine ⇌ D-alanine in the cytosol. Alanine Racemase (EC 5.1.1.1), encoded by Carnobacterium_maltaromaticum_A40_bc84__testmultiplegenomes.RAST.CDS.727.
- 2 D-alanine + ATP → ADP + D-Alanyl-D-alanine + H+ + phosphate in the cytosol. D-alanine--D-alanine ligase (EC 6.3.2.4), encoded by Carnobacterium_maltaromaticum_A40_bc84__testmultiplegenomes.RAST.CDS.719 or Carnobacterium_maltaromaticum_A40_bc84__testmultiplegenomes.RAST.CDS.3177.
- N(omega)-(L-Arginino)succinate ⇌ L-arginine + Fumarate in the cytosol. Argininosuccinate Lyase (EC 4.3.2.1), encoded by Carnobacterium_maltaromaticum_A40_bc84__testmultiplegenomes.RAST.CDS.2168 or Carnobacterium_maltaromaticum_A40_bc84__testmultiplegenomes.RAST.CDS.2169 or Carnobacterium_maltaromaticum_A40_bc84__testmultiplegenomes.RAST.CDS.2170.
- L-aspartate + ATP + L-citrulline → AMP + N(omega)-(L-Arginino)succinate + H+ + Diphosphate in the cytosol. Argininosuccinate Synthase (EC 6.3.4.5), encoded by Carnobacterium_maltaromaticum_A40_bc84__testmultiplegenomes.RAST.CDS.2171.
- L-aspartate + ATP + L-glutamine + H2O → AMP + L-asparagine + L-glutamate + H+ + Diphosphate in the cytosol. Asparagine Synthase (Glutamine-Hydrolysing) (EC 6.3.5.4), encoded by Carnobacterium_maltaromaticum_A40_bc84__testmultiplegenomes.RAST.CDS.2636.
- L-asparagine + H2O → L-aspartate + Ammonium in the cytosol. L-Asparagine Amidohydrolase / Cyanoamino Acid Metabolism / Nitrogen Metabolism Ec:3.5.1.1 Ec:3.5.1.38, encoded by Carnobacterium_maltaromaticum_A40_bc84__testmultiplegenomes.RAST.CDS.597.
- L-aspartate + ATP + Ammonium → AMP + L-asparagine + H+ + Diphosphate in the cytosol. asparagine synthetase (EC 6.3.1.1, 6.3.5.4), encoded by Carnobacterium_maltaromaticum_A40_bc84__testmultiplegenomes.RAST.CDS.3259.
- 2-Oxoglutarate + L-aspartate ⇌ L-glutamate + Oxaloacetate in the cytosol. Aspartate Transaminase (EC 2.6.1.1), encoded by Carnobacterium_maltaromaticum_A40_bc84__testmultiplegenomes.RAST.CDS.1796 or Carnobacterium_maltaromaticum_A40_bc84__testmultiplegenomes.RAST.CDS.2270 or Carnobacterium_maltaromaticum_A40_bc84__testmultiplegenomes.RAST.CDS.364.